A KEGG organism pathway
Organism: Burkholderia thailandensis 2003015869 (Prokaryotes > Bacteria > Betaproteobacteria > Burkholderia)
Projected from a reference pathway through KEGG orthologs, so not all of it need apply to this organism.

[Reaction sequence 1]
Step 1: Catechol => cis,cis-Muconate. Catechol + Oxygen <=> cis,cis-Muconate (R00817, EC 1.13.11.1). Catalysed by catechol 1,2-dioxygenase: DR62_5393.
Step 2: cis,cis-Muconate <=> (S)-5-Oxo-2,5-dihydrofuran-2-acetate (R06989, EC 5.5.1.1). Catalysed by muconate cycloisomerase: DR62_5394.
Step 3: (S)-5-Oxo-2,5-dihydrofuran-2-acetate <=> 2-Oxo-2,3-dihydrofuran-5-acetate (R06990, EC 5.3.3.4). Catalysed by muconolactone D-isomerase: DR62_5392.
Step 4: 2-Oxo-2,3-dihydrofuran-5-acetate => 3-Oxoadipate. 2-Oxo-2,3-dihydrofuran-5-acetate + H2O <=> 3-Oxoadipate (R02991, EC 3.1.1.24). Catalysed by 3-oxoadipate enol-lactonase: DR62_4935.

[Further reactions]
Cyclohexane-1-carboxylate => trans-4-Hydroxycyclohexanecarboxylate. Cyclohexane-1-carboxylate + 2 Reduced ferredoxin + Oxygen + 2 H+ <=> trans-4-Hydroxycyclohexanecarboxylate + 2 Oxidized ferredoxin + H2O (R13327, EC 1.14.15.40). Catalysed by 3-phenylpropionate/trans-cinnamate dioxygenase ferredoxin reductase component: DR62_3506; ferredoxin, 2Fe-2S: DR62_3329.
4-Hydroxy-2-oxopentanoate => Acetaldehyde + Pyruvate. Acetaldehyde + Pyruvate <=> 4-Hydroxy-2-oxopentanoate (R00750, EC 4.1.3.39). Catalysed by 4-hydroxy 2-oxovalerate aldolase: DR62_5490.
Acetaldehyde <=> Acetyl-CoA. Acetaldehyde + CoA + NAD+ <=> Acetyl-CoA + NADH + H+ (R00228, EC 1.2.1.10). Catalysed by acetaldehyde dehydrogenase: DR62_5489.
2-Hydroxymuconate <=> gamma-Oxalocrotonate (R03966, EC 5.3.2.6). Catalysed by 4-oxalocrotonate tautomerase: DR62_4631, DR62_5243, DR62_5507.
3-Oxoadipate => 3-Oxoadipyl-CoA. Succinyl-CoA + 3-Oxoadipate <=> Succinate + 3-Oxoadipyl-CoA (R02990, EC 2.8.3.6). Catalysed by 3-oxoadipate CoA-transferase, alpha subunit: DR62_4932; 3-oxoadipate CoA-transferase, beta subunit: DR62_4933.
3-Oxoadipyl-CoA => Succinyl-CoA + Acetyl-CoA. Succinyl-CoA + Acetyl-CoA <=> CoA + 3-Oxoadipyl-CoA (R00829, EC 2.3.1.16, 2.3.1.174). Catalysed by acetyl-CoA acyltransferase: DR62_1766, DR62_3089; 3-oxoadipyl-CoA thiolase: DR62_4642, DR62_769.
3,4-Dihydroxybenzoate => 3-Carboxy-cis,cis-muconate. 3,4-Dihydroxybenzoate + Oxygen <=> 3-Carboxy-cis,cis-muconate (R01631, EC 1.13.11.3). Catalysed by protocatechuate 3,4-dioxygenase, alpha subunit: DR62_3851; protocatechuate 3,4-dioxygenase, beta subunit: DR62_3850.
3-Carboxy-cis,cis-muconate => 2-Carboxy-2,5-dihydro-5-oxofuran-2-acetate. 2-Carboxy-2,5-dihydro-5-oxofuran-2-acetate <=> 3-Carboxy-cis,cis-muconate (R03307, EC 5.5.1.2). Catalysed by 3-carboxy-cis,cis-muconate cycloisomerase: DR62_4934.
2-Carboxy-2,5-dihydro-5-oxofuran-2-acetate <=> 2-Oxo-2,3-dihydrofuran-5-acetate. 2-Carboxy-2,5-dihydro-5-oxofuran-2-acetate <=> 2-Oxo-2,3-dihydrofuran-5-acetate + CO2 (R03470, EC 4.1.1.44). Catalysed by 4-carboxymuconolactone decarboxylase: DR62_3027, DR62_3538, DR62_4865, DR62_4936.
4-Hydroxybenzoate <=> 3,4-Dihydroxybenzoate. 4-Hydroxybenzoate + Oxygen + NADPH + H+ <=> 3,4-Dihydroxybenzoate + NADP+ + H2O (R01298, EC 1.14.13.2). Catalysed by p-hydroxybenzoate 3-monooxygenase: DR62_4931.
Pimeloyl-CoA => 6-Carboxyhex-2-enoyl-CoA. Pimeloyl-CoA + NAD+ <=> 6-Carboxyhex-2-enoyl-CoA + NADH + H+ (R05311, EC 1.3.1.62). Catalysed by pimeloyl-CoA dehydrogenase large subunit: DR62_2331; pimeloyl-CoA dehydrogenase small subunit: DR62_1588, DR62_2332.
3-Hydroxypimeloyl-CoA => 3-Oxopimeloyl-CoA. 3-Hydroxypimeloyl-CoA + NAD+ <=> 3-Oxopimeloyl-CoA + NADH + H+ (R05305, EC 1.1.1.35). Catalysed by 3-hydroxyacyl-CoA dehydrogenase / enoyl-CoA hydratase / 3-hydroxybutyryl-CoA epimerase: DR62_1251; 3-hydroxyacyl-CoA dehydrogenase: DR62_1586, DR62_1765, DR62_3091.
3-Oxopimeloyl-CoA => Glutaryl-CoA. 3-Oxopimeloyl-CoA + CoA <=> Glutaryl-CoA + Acetyl-CoA (R05586, EC 2.3.1.16). Catalysed by acetyl-CoA acyltransferase: DR62_1766, DR62_3089.
Glutaryl-CoA => Crotonoyl-CoA. Glutaryl-CoA + Electron-transferring flavoprotein <=> Crotonoyl-CoA + Reduced electron-transferring flavoprotein + CO2 (R02488, EC 1.3.8.6). Catalysed by glutaryl-CoA dehydrogenase: DR62_472.
Crotonoyl-CoA => (S)-3-Hydroxybutanoyl-CoA. (S)-3-Hydroxybutanoyl-CoA <=> Crotonoyl-CoA + H2O (R03026, EC 4.2.1.17). Catalysed by enoyl-CoA hydratase: DR62_767; 3-hydroxyacyl-CoA dehydrogenase / enoyl-CoA hydratase / 3-hydroxybutyryl-CoA epimerase: DR62_1251.
(S)-3-Hydroxybutanoyl-CoA => Acetoacetyl-CoA. (S)-3-Hydroxybutanoyl-CoA + NADP+ <=> Acetoacetyl-CoA + NADPH + H+ (R01976, EC 1.1.1.157). Catalysed by 3-hydroxybutyryl-CoA dehydrogenase: DR62_5255.
Acetoacetyl-CoA => Acetyl-CoA. 2 Acetyl-CoA <=> CoA + Acetoacetyl-CoA (R00238, EC 2.3.1.16, 2.3.1.9). Catalysed by acetyl-CoA C-acetyltransferase: DR62_3089, DR62_1250, DR62_1538, DR62_2975, DR62_2980; acetyl-CoA acyltransferase: DR62_1766, DR62_3089.
Benzoate => (1R,6S)-1,6-Dihydroxycyclohexa-2,4-diene-1-carboxylate. Benzoate + NADH + H+ + Oxygen <=> (1R,6S)-1,6-Dihydroxycyclohexa-2,4-diene-1-carboxylate + NAD+ (R05621, EC 1.14.12.10). Catalysed by benzoate/toluate 1,2-dioxygenase subunit alpha: DR62_5383; benzoate/toluate 1,2-dioxygenase subunit beta: DR62_5382; benzoate/toluate 1,2-dioxygenase reductase component: DR62_5381.
(1R,6S)-1,6-Dihydroxycyclohexa-2,4-diene-1-carboxylate => Catechol. (1R,6S)-1,6-Dihydroxycyclohexa-2,4-diene-1-carboxylate + NAD+ <=> Catechol + NADH + CO2 + H+ (R00813, EC 1.3.1.25). Catalysed by dihydroxycyclohexadiene carboxylate dehydrogenase: benD (DR62_5380).
Benzoate => (1R,6S)-1,6-Dihydroxycyclohexa-2,4-diene-1-carboxylate. Benzoate + NADPH + H+ + Oxygen <=> (1R,6S)-1,6-Dihydroxycyclohexa-2,4-diene-1-carboxylate + NADP+ (R05622, EC 1.14.12.10). Catalysed by benzoate/toluate 1,2-dioxygenase subunit alpha: DR62_5383; benzoate/toluate 1,2-dioxygenase subunit beta: DR62_5382; benzoate/toluate 1,2-dioxygenase reductase component: DR62_5381.
2,6-Dihydroxybenzoate => Resorcinol. 2,6-Dihydroxybenzoate <=> Resorcinol + CO2 (R11353, EC 4.1.1.103). Catalysed by gamma-resorcylate decarboxylase: DR62_4685.

Name of this pathway: Benzoate degradation - Burkholderia thailandensis 2003015869
KEGG pathway btha00362
Class: Metabolism > Xenobiotics biodegradation and metabolism

[Modules complete in this genome]
Benzoate degradation, benzoate => catechol / methylbenzoate => methylcatechol (M00551)
Catechol ortho-cleavage, catechol => 3-oxoadipate (M00568)
